Reactions with no subsystem in Saccharomyces cerevisiae S288C
Subsystem of Results_151012_ethanol_0.25_iMM904_NADcorrected_1127_FTHFLm (tlawrence3/Tasmanian-Devil), a genome-scale metabolic model of Saccharomyces cerevisiae S288C. It holds 14 reactions and 18 genes.

1. R_ACCOACr
   Acetyl_CoA + ATP + Bicarbonate ⇌ ADP + H + Malonyl_CoA + Phosphate  (cytosol)
   Genes: ACC1 [YNR016C]

2. R_ALCD2if
   Ethanol + Nicotinamide adenine dinucleotide → Acetaldehyde + H + Nicotinamide adenine dinucleotide reduced  (cytosol)
   Genes: ADH2 [YMR303C]

3. R_ALLTNr
   Allantoin + H2O ⇌ Allantoate + H  (cytosol)
   Genes: DAL1 [YIR027C]

4. R_AP4AHr
   P1 P4 Bis 5 adenosyl tetraphosphate + H2O ⇌ 2 ADP + 2 H  (cytosol)
   Genes: HNT2 [YDR305C]

5. R_DHFRi
   7 8 Dihydrofolate + H + Nicotinamide adenine dinucleotide phosphate reduced → Nicotinamide adenine dinucleotide phosphate + 5 6 7 8 Tetrahydrofolate  (cytosol)
   Genes: DFR1 [YOR236W]

6. R_biomass_published
   1.1348 1 3 beta D Glucan [cytosol] + 0.4588 L_Alanine [cytosol] + 0.046 AMP [cytosol] + 0.1607 L_Arginine [cytosol] + 0.1017 L_Asparagine [cytosol] + 0.2975 L_Aspartate [cytosol] + 59.276 ATP [cytosol] + 1e-06 cAMP [cytosol] + 1e-06 Chitin monomer [cytosol] + 0.0447 CMP [cytosol] + 1e-06 Coenzyme_A [cytosol] + 0.0066 L_Cysteine [cytosol] + 0.0036 dAMP [cytosol] + 0.0024 dCMP [cytosol] + 0.0024 dGMP [cytosol] + 0.0036 dTMP [cytosol] + 0.0007 Ergosterol [cytosol] + 1e-06 Flavin adenine dinucleotide oxidized [cytosol] + 0.1054 L_Glutamine [cytosol] + 0.3018 L_Glutamate [cytosol] + 0.2904 Glycine [cytosol] + 0.5185 Glycogen [cytosol] + 0.046 GMP [cytosol] + 1e-06 Reduced_glutathione [cytosol] + 59.276 H2O [cytosol] + 0.0663 L_Histidine [cytosol] + 0.1927 L_Isoleucine [cytosol] + 0.2964 L_Leucine [cytosol] + 0.2862 L_Lysine [cytosol] + 0.8079 Mannan [cytosol] + 0.0507 L_Methionine [cytosol] + 1e-06 Nicotinamide adenine dinucleotide [cytosol] + 6e-06 Phosphatidate yeast specific [cytosol] + 6e-05 Phosphatidylcholine yeast specific [cytosol] + 4.5e-05 phosphatidylethanolamine yeast specific [cytosol] + 0.1339 L_Phenylalanine [cytosol] + 1e-06 Protoheme [mitochondrion] + 0.1647 L_Proline [cytosol] + 1.7e-05 phosphatidylserine yeast specific [cytosol] + 5.3e-05 phosphatidyl 1D myo inositol yeast specific [cytosol] + 1e-06 Ubiquinone_6 [mitochondrion] + 0.00099 Riboflavin [cytosol] + 0.1854 L_Serine [cytosol] + 0.02 Sulfate [cytosol] + 1e-06 5 6 7 8 Tetrahydrofolate [cytosol] + 1e-06 Thiamin_triphosphate [cytosol] + 0.1914 L_Threonine [cytosol] + 0.0234 Trehalose [cytosol] + 6.6e-05 triglyceride yeast specific [cytosol] + 0.0284 L_Tryptophan [cytosol] + 0.102 L_Tyrosine [cytosol] + 0.0599 UMP [cytosol] + 0.2646 L_Valine [cytosol] + 0.0015 zymosterol [cytosol] → 59.276 ADP [cytosol] + 58.7 H [cytosol] + 59.305 Phosphate [cytosol]

7. R_GLUDyi
   2_Oxoglutarate + H + Nicotinamide adenine dinucleotide phosphate reduced + Ammonium → L_Glutamate + H2O + Nicotinamide adenine dinucleotide phosphate  (cytosol)
   Genes: GDH1 [YOR375C] or GDH3 [YAL062W]

8. R_GTHO
   Oxidized_glutathione + H + Nicotinamide adenine dinucleotide phosphate reduced → 2 Reduced_glutathione + Nicotinamide adenine dinucleotide phosphate  (cytosol)
   Genes: (GLR1 [YPL091W] and GRX2 [YDR513W]) or (GLR1 [YPL091W] and GRX1 [YCL035C]) or (GLR1 [YPL091W] and GRX3 [YDR098C]) or (GLR1 [YPL091W] and GRX4 [YER174C])

9. R_OCBTi
   Carbamoyl_phosphate + Ornithine → L_Citrulline + H + Phosphate  (cytosol)
   Genes: ARG3 [YJL088W]

10. R_PDHcm
   Dihydrolipoamide + Nicotinamide adenine dinucleotide → H + Lipoamide + Nicotinamide adenine dinucleotide reduced  (mitochondrion)
   Genes: KGD1 [YIL125W] and KGD2 [YDR148C] and LPD1 [YFL018C]

11. R_PSCVTi
   Phosphoenolpyruvate + Shikimate 5 phosphate → 5 O 1 Carboxyvinyl 3 phosphoshikimate + Phosphate  (cytosol)
   Genes: ARO1 [YDR127W]

12. R_SHK3D
   3_Dehydroshikimate + H + Nicotinamide adenine dinucleotide phosphate reduced → Nicotinamide adenine dinucleotide phosphate + Shikimate  (cytosol)
   Genes: ARO1 [YDR127W]

13. R_TMPKr
   ATP + Thiamin_monophosphate ⇌ ADP + Thiamine_diphosphate  (cytosol)

14. R_UGLYCHr
   H2O + 2 H + Ureidoglycolate ⇌ CO2 + Glyoxylate + 2 Ammonium  (cytosol)
   Genes: DAL3 [YIR032C]

Genes: ACC1, ADH2, DAL1, HNT2, DFR1, GDH1, GDH3, GLR1, GRX2, GRX1, GRX3, GRX4, ARG3, KGD1, KGD2, LPD1, ARO1, DAL3